One subsystem of Eggerthella lenta DSM 2243 (maitevs/proyecto_redes), a genome-scale metabolic model of Eggerthella lenta DSM 2243: 21 reactions and 29 genes.
The model file names no subsystems; reactions are grouped by the subsystem or pathway that their identifiers have in BiGG, VMH, KEGG or MetaCyc, so a group may be only a fragment of its pathway.

1. Acetylornithine transaminase, EC 2.6.1.11
   N(2)-acetyl-L-ornithine + 2-Oxoglutarate ⇌ 2-acetamido-5-oxopentanoate + L-glutamate  (cytosol)
   Genes: 479437.5.2418_7.peg

2. N-acetyl-g-glutamyl-phosphate reductase, EC 1.2.1.38
   2-acetamido-5-oxopentanoate + Nicotinamide adenine dinucleotide phosphate + Hydrogenphosphate ⇌ N-acetyl-L-gamma-glutamyl phosphate(3-) + Proton + Nicotinamide adenine dinucleotide phosphate - reduced  (cytosol)
   Genes: 479437.5.2416.peg

3. N-acetylglutamate synthase, EC 2.3.1.1
   Acetyl-CoA + L-glutamate → N-acetyl-L-glutamate(2-) + Coenzyme A + Proton  (cytosol)
   Genes: 479437.5.2417_19_1.peg or 479437.5.2417_19_1.peg or 479437.5.31_19_1.peg or 479437.5.31_19_1.peg

4. Acetylglutamate kinase, EC 2.7.2.8
   N-acetyl-L-glutamate(2-) + ATP-energy → N-acetyl-L-gamma-glutamyl phosphate(3-) + ADP  (cytosol)
   Genes: 479437.5.2417_19_1.peg or 479437.5.31_19_1.peg

5. Glutamate 5-kinase, EC 2.7.2.11
   ATP-energy + L-glutamate → ADP + L-Glutamate 5-phosphate  (cytosol)
   Genes: 479437.5.2075.peg

6. Glutamate-5-semialdehyde dehydrogenase, reversible
   L-Glutamate 5-phosphate + Proton + Nicotinamide adenine dinucleotide phosphate - reduced ⇌ L-Glutamate 5-semialdehyde + Nicotinamide adenine dinucleotide phosphate + Hydrogenphosphate  (cytosol)
   Genes: 479437.5.peg.2074

7. L-Glutamate 5-Semialdehyde Dehydratase (Spontaneous)
   L-Glutamate 5-semialdehyde → 1-Pyrroline-5-carboxylate + Proton + Water  (cytosol)

8. 1-pyrroline-5-carboxylate dehydrogenase, EC 1.2.1.88, 1.5.1.12
   1-Pyrroline-5-carboxylate + 2 Water + Nicotinamide adenine dinucleotide → L-glutamate + Proton + Nicotinamide adenine dinucleotide - reduced  (cytosol)

9. L-ProlineNADP+ 5-oxidoreductase
   Nicotinamide adenine dinucleotide phosphate + L-proline ⇌ 1-Pyrroline-5-carboxylate + 2 Proton + Nicotinamide adenine dinucleotide phosphate - reduced  (cytosol)
   Genes: g.1738.peg.1877

10. Agmantine deiminase
   Agmatinium(2+) + Water → N-Carbamoylputrescine + Ammonium  (cytosol)
   Genes: g.1738.peg.1738 or g.1738.peg.938 or g.1738.peg.1061

11. Carbamoyl-Phosphate Synthase (Glutamine-Hydrolysing), EC 6.3.5.5
   2 ATP-energy + L-glutamine + Water + Bicarbonate → 2 ADP + Carbamoyl phosphate + L-glutamate + 2 Proton + Hydrogenphosphate  (cytosol)
   Genes: 479437.5.1725_1.peg or 479437.5.1726_4.peg

12. Ornithine carbamoyltransferase, EC 2.1.3.3
   Carbamoyl phosphate + L-Ornithine ⇌ L-citrulline + Proton + Hydrogenphosphate  (cytosol)
   Genes: 479437.5.2014_21.peg or 479437.5.2777_21.peg or 479437.5.436_21.peg

13. Argininosuccinate Synthase, EC 6.3.4.5
   L-aspartate + ATP-energy + L-citrulline → AMP + N(omega)-(L-Arginino)succinate + Proton + Diphosphate  (cytosol)
   Genes: 479437.5.2412_23.peg

14. Argininosuccinate Lyase, EC 4.3.2.1
   N(omega)-(L-Arginino)succinate ⇌ L-arginine + Fumarate  (cytosol)
   Genes: 479437.5.2411_26.peg or 479437.5.267_25.peg

15. Arginine deiminase
   L-arginine + Water → L-citrulline + Ammonium  (cytosol)
   Genes: g.1738.peg.2539 or g.1738.peg.939

16. N-acetylornithine carbamoyltransferase
   N(2)-acetyl-L-ornithine + Carbamoyl phosphate → Hydrogenphosphate + N-Acetyl-L-citrulline + Proton  (cytosol)
   Genes: g.1738.peg.2699 or g.1738.peg.2136 or g.1738.peg.845

17. L-Erythro-4-Hydroxyglutamate:2-Oxoglutarate Aminotransferase, EC 2.6.1.23
   2-Oxoglutarate + Erythro-4-hydroxy-L-glutamate(1-) → 4-hydroxy-2-oxoglutarate(2-) + L-glutamate  (cytosol)
   Genes: g.1738.peg.79 or g.1738.peg.547

18. L-ProlineNAD+ 5-Oxidoreductase, EC 1.5.1.2, 1.5.99.8
   Nicotinamide adenine dinucleotide + L-proline → 1-Pyrroline-5-carboxylate + 2 Proton + Nicotinamide adenine dinucleotide - reduced  (cytosol)
   Genes: g.1738.peg.1877

19. Ornithine transaminase, EC 2.6.1.13
   2-Oxoglutarate + L-Ornithine → L-Glutamate 5-semialdehyde + L-glutamate  (cytosol)

20. 5-Methylthioribose-1-Phosphate Isomerase, EC 5.3.1.23
   5-Methylthio-5-deoxy-D-ribose 1-phosphate ⇌ 5-Methylthio-5-deoxy-D-ribulose 1-phosphate  (cytosol)
   Genes: g.1738.peg.1888

21. Carbamate kinase
   ATP-energy + Carbon dioxide + Ammonium → ADP + Carbamoyl phosphate + 2 Proton  (cytosol)
   Genes: g.1738.peg.2126 or g.1738.peg.1343 or g.1738.peg.1503

Genes: 479437.5.2412_23.peg, 479437.5.2417_19_1.peg, 479437.5.31_19_1.peg, 479437.5.2418_7.peg, 479437.5.2416.peg, 479437.5.peg.2074, 479437.5.2075.peg, 479437.5.2014_21.peg, 479437.5.2777_21.peg, 479437.5.436_21.peg, g.1738.peg.1738, g.1738.peg.938, g.1738.peg.1061, 479437.5.1725_1.peg, 479437.5.1726_4.peg, g.1738.peg.79, g.1738.peg.547, g.1738.peg.1877, g.1738.peg.2539, g.1738.peg.939, 479437.5.2411_26.peg, 479437.5.267_25.peg, g.1738.peg.1888, g.1738.peg.2699, g.1738.peg.2136, g.1738.peg.845, g.1738.peg.2126, g.1738.peg.1343, g.1738.peg.1503

Subsystem: Arginine and proline metabolism